Glyoxylate and dicarboxylate metabolism in Yarrowia lipolytica
Subsystem of v4.1.2 (Halion1/dFBA-Y.lipo), a genome-scale metabolic model of Yarrowia lipolytica. It holds 35 reactions and 41 genes.

reaction | equation | compartment | EC | gene rule | PMID
y000103: acetyl-CoA C-acetyltransferase | 2 acetyl-CoA -> acetoacetyl-CoA + CoA | cytoplasm | 2.3.1.9 | YALI0B08536g or YALI0E11099g | -
y000255: catalase | 2 hydrogen peroxide -> 2 H2O + oxygen | cytoplasm | 1.11.1.6 | YALI0E34265g or YALI0E34749g or YALI0F30987g | 3536508
y000256: catalase | 2 hydrogen peroxide -> 2 H2O + oxygen | peroxisome | 1.11.1.6 | YALI0E34265g or YALI0E34749g or YALI0F30987g | 9931255
y000303: citrate to cis-aconitate(3-), cytoplasmic | citrate <-> cis-aconitate + H2O | cytoplasm | 4.2.1.3 | YALI0D09361g or YALI0E14949g | 15975908
y002305: cis-aconitate(3-) to isocitrate | cis-aconitate + H2O <-> isocitrate | cytoplasm | 4.2.1.3 | YALI0D09361g or YALI0E14949g | 15975908
y000662: isocitrate lyase | isocitrate -> glyoxylate + succinate | cytoplasm | 4.1.3.1, 4.1.3.30 | YALI0C16885g or YALI0F31999g | -
y000156: alanine glyoxylate aminotransferase | glyoxylate + L-alanine -> L-glycine + pyruvate | cytoplasm | 2.6.1.44 | YALI0E16643g | -
y000502: glycine hydroxymethyltransferase | L-serine + THF <-> 5,10-methylenetetrahydrofolate + H2O + L-glycine | cytoplasm | 2.1.2.1 | YALI0D22484g or YALI0E16346g | 8852837
y000716: malate synthase | acetyl-CoA + glyoxylate + H2O -> (S)-malate + CoA + H+ | cytoplasm | 2.3.3.9 | YALI0D19140g or YALI0E15708g | -
y000714: malate dehydrogenase, cytoplasmic | (S)-malate + NAD <-> H+ + NADH + oxaloacetate | cytoplasm | 1.1.1.37 | YALI0E14190g | 11914276
y000476: glutamine synthetase | ammonium + ATP + L-glutamate -> ADP + H+ + L-glutamine + phosphate | cytoplasm | 6.3.1.2 | YALI0F00506g | 9611819
y000503: glycine hydroxymethyltransferase | L-serine + THF <-> 5,10-methylenetetrahydrofolate + H2O + L-glycine | mitochondrion | 2.1.2.1 | YALI0D22484g or YALI0E16346g | 22672422, 8852837
y000501: glycine cleavage system | L-glycine + NAD + THF -> 5,10-methylenetetrahydrofolate + ammonium + CO2 + NADH | mitochondrion | 1.4.4.2, 1.8.1.4, 2.1.2.10 | YALI0E00242g and YALI0F02849g and YALI0D20768g and YALI0A09856g | -
y000504: glycine-cleavage complex (lipoamide) | H+ + L-glycine + lipoamide -> CO2 + S(8)-aminomethyldihydrolipoamide | mitochondrion | 1.4.4.2, 1.8.1.4, 2.1.2.10 | YALI0E00242g and YALI0F02849g and YALI0D20768g and YALI0A09856g | -
y000509: glycine-cleavage system (lipoamide) | S(8)-aminomethyldihydrolipoamide + THF -> 5,10-methylenetetrahydrofolate + ammonium + dihydrolipoamide | mitochondrion | 1.4.4.2, 1.8.1.4, 2.1.2.10 | YALI0E00242g and YALI0F02849g and YALI0D20768g and YALI0A09856g | -
y000505: glycine-cleavage complex (lipoamide) | dihydrolipoamide + NAD -> H+ + lipoamide + NADH | mitochondrion | 1.2.4.2, 1.4.4.2, 1.8.1.4, 2.1.2.10, 2.3.1.61 | YALI0E00242g and YALI0F02849g and YALI0D20768g and YALI0A09856g | -
y000832: oxoglutarate dehydrogenase (lipoamide) | 2-oxoglutarate + H+ + lipoamide -> CO2 + S(8)-succinyldihydrolipoamide | mitochondrion | 1.2.4.2, 1.8.1.4, 2.3.1.61 | YALI0E16929g and YALI0D20768g and YALI0E33517g | 10224250
y000831: oxoglutarate dehydrogenase (dihydrolipoamide S-succinyltransferase) | CoA + S(8)-succinyldihydrolipoamide -> dihydrolipoamide + succinyl-CoA | mitochondrion | 1.2.4.2, 1.8.1.4, 2.3.1.61 | YALI0E16929g and YALI0D20768g and YALI0E33517g | 2178788
y000506: glycine-cleavage complex (lipoylprotein) | H+ + L-glycine + lipoylprotein -> CO2 + S(8)-aminomethyldihydrolipoylprotein | mitochondrion | 1.4.4.2, 1.8.1.4, 2.1.2.10 | YALI0E00242g and YALI0F02849g and YALI0D20768g and YALI0A09856g | -
y000507: glycine-cleavage complex (lipoylprotein) | S(8)-aminomethyldihydrolipoylprotein + THF -> 5,10-methylenetetrahydrofolate + ammonium + dihydrolipoylprotein | mitochondrion | 1.4.4.2, 1.8.1.4, 2.1.2.10 | YALI0E00242g and YALI0F02849g and YALI0D20768g and YALI0A09856g | -
y000508: glycine-cleavage complex (lipoylprotein) | dihydrolipoylprotein + NAD -> H+ + lipoylprotein + NADH | mitochondrion | 1.4.4.2, 1.8.1.4, 2.1.2.10 | YALI0E00242g and YALI0F02849g and YALI0D20768g and YALI0A09856g | -
y000713: malate dehydrogenase | (S)-malate + NAD <-> H+ + NADH + oxaloacetate | mitochondrion | 1.1.1.37 | YALI0D16753g or YALI0E14190g | 9175438
y000028: 2-methylcitrate synthase | H2O + oxaloacetate + propionyl-CoA -> 2-methylcitrate + CoA + H+ | mitochondrion | 2.3.3.1 | YALI0E00638g or YALI0E02684g | 16332871 Closed in the default model.
y000300: citrate synthase | acetyl-CoA + H2O + oxaloacetate -> citrate + CoA + H+ | mitochondrion | 2.3.3.1 | YALI0E00638g or YALI0E02684g | 9140965
y000302: citrate to cis-aconitate(3-) | citrate <-> cis-aconitate + H2O | mitochondrion | 4.2.1.3 | YALI0D09361g or YALI0E14949g | 21623372
y000280: cis-aconitate(3-) to isocitrate | cis-aconitate + H2O <-> isocitrate | mitochondrion | 4.2.1.3 | YALI0D09361g or YALI0E14949g | 21623372
y000717: malate synthase | acetyl-CoA + glyoxylate + H2O -> (S)-malate + CoA + H+ | peroxisome | 2.3.3.9 | YALI0D19140g or YALI0E15708g | 11846793
y000715: malate dehydrogenase, peroxisomal | (S)-malate + NAD <-> H+ + NADH + oxaloacetate | peroxisome | 1.1.1.37 | YALI0D16753g or YALI0E14190g | 9175438
y000301: citrate synthase, peroxisomal | acetyl-CoA + H2O + oxaloacetate -> CoA + H+ + citrate | peroxisome | 2.3.3.16 | YALI0E00638g or YALI0E02684g | 10587442
y000734: methylisocitrate lyase | (2S,3R)-3-hydroxybutane-1,2,3-tricarboxylic acid -> pyruvate + succinate | mitochondrion | 4.1.3.30 | YALI0C16885g or YALI0F31999g | 16332871
y000961: pyruvate dehydrogenase | CoA + NAD + pyruvate -> acetyl-CoA + CO2 + NADH | mitochondrion | 1.2.4.1, 1.8.1.4, 2.3.1.12 | YALI0E27005g and YALI0F20702g and YALI0D20768g and YALI0B09845g and YALI0D23683g | 8433986
y000104: acetyl-CoA C-acetyltransferase | 2 acetyl-CoA -> acetoacetyl-CoA + CoA | mitochondrion | 2.3.1.9 | YALI0B08536g or YALI0E11099g | -
y000762: N-formyl-L-kynurenine amidohydrolase | H2O + N-formyl-L-kynurenine -> formate + H+ + L-kynurenine | cytoplasm | 3.5.1.9 | YALI0C06732g or YALI0E03806g | 18205391
y000445: formate dehydrogenase | formate + NAD -> CO2 + NADH | cytoplasm | 1.2.1.2 | YALI0A12353g or YALI0B19976g or YALI0B22506g or YALI0C08074g or YALI0C14344g or YALI0E14256g or YALI0E15840g or YALI0F13937g or YALI0F15983g or YALI0F28765g | -
y001030: tetrahydrofolate aminomethyltransferase | 5,10-methenyl-THF + H2O -> 5-formyltetrahydrofolic acid + H+ | mitochondrion | 1.4.4.2, 1.8.1.4, 2.1.2.10 | YALI0E00242g and YALI0F02849g and YALI0D20768g and YALI0A09856g | -